Inositol phosphate metabolism in Lactiplantibacillus plantarum
Subsystem of Lactobacillus plantarum strain SF2A35B (Tjmoutinho/Lactobacillus), a genome-scale metabolic model of Lactiplantibacillus plantarum. It holds 3 reactions and 2 genes.
The model file names no subsystems; reactions are grouped by the subsystem or pathway that their identifiers have in BiGG, VMH, KEGG or MetaCyc, so a group may be only a fragment of its pathway.

reaction | equation | compartment | EC | gene rule | PMID
rxn00881_c: 1D-myo-Inositol 1-phosphate phosphohydrolase | H2O + Inositol 1-phosphate => Phosphate + L-Inositol | cytosol | 3.1.3.25 | 1590_._174_._peg_._2306 | -
rxn02489_c: ATP:1D-myo-inositol-1,3,4,6-tetrakisphosphate 5-phosphotransferase | ATP + Inositol 1,3,4,6-tetrakisphosphate <=> ADP + Inositol 1,3,4,5,6-pentakisphosphate | cytosol | 2.7.1.140 | 1590_._174_._peg_._245 | -
rxn00882_c: 1D-myo-Inositol 4-phosphate phosphohydrolase | H2O + Inositol 4-phosphate => Phosphate + L-Inositol | cytosol | 3.1.3.25 | 1590_._174_._peg_._2306 | -